One subsystem of Gut microbiome atlas model msp_1007, a genome-scale metabolic model of [Coprobacillus] sp. CAG:698 (metagenomic species pangenome msp_1007): 3 reactions.
The model file names no subsystems; reactions are grouped by the subsystem or pathway that their identifiers have in BiGG, VMH, KEGG or MetaCyc, so a group may be only a fragment of its pathway.

1. rxn07804, EC 1.-.-.-
   2 NADPH + 2 H+ + Trinitrotoluene -> H2O + 2 NADP + 4-Hydroxylamino-2,6-dinitrotoluene  (cytosol)

2. rxn07807, EC 1.-.-.-
   2 NADH + 2 H+ + Trinitrotoluene -> H2O + 2 NAD + 4-Hydroxylamino-2,6-dinitrotoluene  (cytosol)

3. rxn07832, EC 1.-.-.-
   2 NADH + 2 H+ + Trinitrotoluene <-> H2O + 2 NAD + 2-Hydroxylamino-4,6-dinitrotoluene  (cytosol)

Subsystem: Nitrotoluene degradation